One subsystem of Generic genome-scale metabolic model of Homo sapiens (QuantitativeBiology/ai-hackathon-humangem), a genome-scale metabolic model of Homo sapiens: 11 reactions and 8 genes.

reaction | equation | compartment | EC | gene rule | PMID
Pregnenolone:NAD+ 3-oxidoreductase | NAD+ + pregnenolone => H+ + NADH + pregn-5-ene-3,20-dione | cytosol | 1.1.1.145 | HSD3B1 or HSD3B2 | 2243100, 2770297, 1944309, 12832414
steroid Delta-isomerase (pregn-5-ene-3,20-dione) | pregn-5-ene-3,20-dione => progesterone | cytosol | 5.3.3.1 | HSD3B1 or HSD3B2 | 2243100, 2770297, 1944309, 12832414
cytochrome P450 (progesterone) | H+ + NADPH + O2 + progesterone => 17alpha-hydroxyprogesterone + H2O + NADP+ | cytosol | 1.14.14.19 | CYP17A1 | 10406467
cytochrome P450 (17alpha-hydroxyprogesterone) | 17alpha-hydroxyprogesterone + NADPH + O2 => 4-androstene-3,17-dione + acetate + H2O + NADP+ | cytosol | 1.14.99.- | CYP17A1 | 7578007, 10049998, 10049998, 7578007
cytochrome P450 (17alpha-hydroxyprogesterone) | 17alpha-hydroxyprogesterone + H+ + NADPH + O2 => 11-deoxycortisol + H2O + NADP+ | cytosol | 1.14.14.16 | CYP21A2 | 3487786, 3038528
cytochrome P450 (17alpha-hydroxyprogesterone) | 17alpha-hydroxyprogesterone + NADPH + O2 <=> 4-androstene-3,17-dione + acetate + H2O + NADP+ | endoplasmic reticulum | 1.14.99.- | CYP17A1 | 7578007, 10049998, 10049998, 7578007
steroid,reduced ferredoxin:oxygen oxidoreductase (11-hydroxylating) | 11-deoxycortisol + H+ + NADPH + O2 => cortisol + H2O + NADP+ | mitochondria | 1.14.15.4 | CYP11B1 or CYP11B2 | 2592361, 1741400, 9536209
steroid 11beta-monooxygenase (cortisol) | cortisol + H+ + 2 NADPH + O2 => 11beta-hydroxyandrost-4-ene-3,17-dione + acetate + 2 H2O + 2 NADP+ | mitochondria | 1.14.15.4, 1.14.99.- | CYP17A1 or CYP11B1 or CYP11B2 | 10049998
Cortisol:NADP+ 11-oxidoreductase | cortisol + NADP+ => cortisone + H+ + NADPH | cytosol | 1.1.1.146 | HSD11B1 | 1885595
steroid 11beta-monooxygenase (cortisol) | cortisol + H+ + 2 NADPH + O2 => 11beta-hydroxyandrost-4-ene-3,17-dione + acetate + 2 H2O + 2 NADP+ | cytosol | 1.14.15.4, 1.14.14.19 | CYP17A1 or CYP11B1 or CYP11B2 or BCO2 | 10049998
steroid 11beta-monooxygenase (cortisol) | cortisol + H+ + 2 NADPH + O2 => 11beta-hydroxyandrost-4-ene-3,17-dione + acetate + 2 H2O + 2 NADP+ | endoplasmic reticulum | 1.14.15.4, 1.14.99.- | CYP17A1 or CYP11B1 or CYP11B2 | 10049998

Subsystem: Glucocorticoid biosynthesis